Pyruvate metabolism in Clostridiales bacterium UBA643 (metagenomic species pangenome msp_1293)
Subsystem of Gut microbiome atlas model msp_1293, a genome-scale metabolic model of Clostridiales bacterium UBA643 (metagenomic species pangenome msp_1293). It holds 4 reactions.
The model file names no subsystems; reactions are grouped by the subsystem or pathway that their identifiers have in BiGG, VMH, KEGG or MetaCyc, so a group may be only a fragment of its pathway.

- PPi + AMP + Phosphoenolpyruvate -> ATP + Phosphate + Pyruvate + H+ in the cytosol. ATP:pyruvate,orthophosphate phosphotransferase (EC 2.7.9.1), no gene assigned.
- CoA + Pyruvate -> Acetyl-CoA + Formate in the cytosol. Acetyl-CoA:formate C-acetyltransferase (EC 2.3.1.54), no gene assigned.
- NADH + Pyruvate + H+ -> NAD + D-Lactate in the cytosol. (R)-Lactate:NAD+ oxidoreductase (EC 1.1.1.28), no gene assigned.
- NADH + H+ + 2-Oxopropanal -> NAD + D-Lactaldehyde in the cytosol. (R)-Lactaldehyde:NAD+ oxidoreductase (EC 1.1.1.78, 1.1.1.79, 1.1.1.21), no gene assigned.